295405.11 (emmamglass/PATHGENN): Ubiquinone and other terpenoid-quinone biosynthesis
Organism: Bacteroides fragilis YCH46
20 reactions and 20 genes.
The model file names no subsystems; reactions are grouped by the subsystem or pathway that their identifiers have in BiGG, VMH, KEGG or MetaCyc, so a group may be only a fragment of its pathway.
Gene identifiers with a prefix, such as vap:Vapar_1512, appear to be sequence matches in KEGG and can belong to other species.

reaction | equation | compartment | EC | gene rule | PMID
4-Hydroxybenzoyl-CoA hydrolase | 4-Hydroxybenzoyl-CoA + H2O -> 4-Hydroxybenzoate + CoA + H+ | cytosol | 3.1.2.23 | vap:Vapar_1512 | -
R08774 | 2-Polyprenyl-6-methoxy-1,4-benzoquinone + S-Adenosyl-L-methionine <-> 2-Polyprenyl-3-methyl-6-methoxy-1,4-benzoquinone + S-Adenosyl-homocysteine + H+ | cytosol | 2.1.1.201 | nii:Nit79A3_2688 or wvi:Weevi_1788 or tmm:Tmari_1396 or bfr:BF0917 | -
S-Adenosyl-L-Methione:Demethylmenaquinone Methyltransferase | 2dmmq7 + S-Adenosyl-L-methionine <-> mql7 + S-Adenosyl-homocysteine + H+ | cytosol | 2.1.1.163 | nii:Nit79A3_2688 or wvi:Weevi_1788 or tmm:Tmari_1396 or bfr:BF0917 | -
S-adenosyl-L-methione:demethylmenaquinol methyltransferase | Demethylmenaquinol + S-Adenosyl-L-methionine <-> Menaquinol + S-Adenosyl-homocysteine + H+ | cytosol | 2.1.1.163 | nii:Nit79A3_2688 or wvi:Weevi_1788 or tmm:Tmari_1396 or bfr:BF0917 | -
R05614 | 2-Octaprenyl-3-methyl-5-hydroxy-6-methoxy-1,4-benzoquinone + S-Adenosyl-L-methionine <-> Ubiquinone-8 + S-Adenosyl-homocysteine + 3 H+ | cytosol | 2.1.1.64 | samy:DB32_003931 | -
S-Adenosyl-L-Methionine:3-(All-Trans-Octaprenyl)Benzene-1,2-Diol 2-O-Methyltransferase | 2-Octaprenyl-6-hydroxyphenol + S-Adenosyl-L-methionine <-> 2-Octaprenyl-6-methoxyphenol + S-Adenosyl-homocysteine + H+ | cytosol | 2.1.1.222 | samy:DB32_003931 | -
S-Adenosyl-L-Methionine:3-Polyprenylcatechol 1-O-Methyltransferase; | 3-Polyprenylcatechol + S-Adenosyl-L-methionine <-> 2-Polyprenyl-6-methoxyphenol + S-Adenosyl-homocysteine + H+ | cytosol | 2.1.1.-, 2.1.1.222 | samy:DB32_003931 | -
R08781 | 2-Polyprenyl-3-methyl-5-hydroxy-6-methoxy-1,4-benzoquinone + S-Adenosyl-L-methionine <-> S-Adenosyl-homocysteine + Q | cytosol | 2.1.1.114, 2.1.1.64 | samy:DB32_003931 | -
Nadh:Menaquinone Oxidoreductase | NADH + H+ + mql7 <-> NAD + Menaquinol | cytosol | 1.6.5.2 | saci:Sinac_3880 | -
rxn03397_c | 2-Octaprenyl-6-methoxy-1,4-benzoquinone + S-Adenosyl-L-methionine -> 2-Octaprenyl-3-methyl-6-methoxy-1,4-benzoquinone + S-Adenosyl-homocysteine + H+ | cytosol | 2.1.1.201 | nii:Nit79A3_2688 or wvi:Weevi_1788 or tmm:Tmari_1396 or bfr:BF0917 | -
Tyrosine Transaminase | L-Tyrosine + 2-Oxoglutarate <-> L-Glutamate + p-hydroxyphenylpyruvate | cytosol | 2.6.1.1, 2.6.1.5, 2.6.1.57 | pfm:Pyrfu_0606 or bfr:BF3188 or bfr:BF0595 or bfr:BF1588 | -
chorismate pyruvate-lyase (4-hydroxybenzoate-forming) | Chorismate -> Pyruvate + 4-Hydroxybenzoate | cytosol | 4.1.3.40 | tmb:Thimo_0664 | -
(1R,6R)-6-hydroxy-2-succinylcyclohexa-2,4-diene-1-carboxylate hydrolyase (2-succinylbenzoate-forming) | SHCHC -> Succinylbenzoate + H2O | cytosol | 4.2.1.113 | pmz:HMPREF0659_A6052 | -
O-Succinylbenzoate:CoA ligase (AMP-forming) | Succinylbenzoate + ATP + CoA -> Succinylbenzoyl-CoA + PPi + AMP + H+ | cytosol | 6.2.1.26 | bfr:BF1321 | -
Naphthoate Synthase | Succinylbenzoyl-CoA + H+ <-> H2O + 1,4-Dihydroxy-2-naphthoyl-CoA | cytosol | 4.1.3.36 | bfr:BF1318 | -
1,4-dihydroxy-2-naphthoyl-CoA hydrolase | 1,4-Dihydroxy-2-naphthoyl-CoA + H2O -> 1-4-Dihydroxy-2-naphthoate + CoA + H+ | cytosol | 3.1.2.28 | pet:PEIBARAKI_6760 | -
rxn04673 | Phytyl diphosphate + 1-4-Dihydroxy-2-naphthoate -> Demethylphylloquinone + CO2 + PPi + 2 H+ | cytosol | 2.5.1.- | bfr:BF3710 | -
rxn04674 | Demethylphylloquinone + S-Adenosyl-L-methionine -> Vitamin K1 + S-Adenosyl-homocysteine + H+ | cytosol | 2.1.1.163 | nii:Nit79A3_2688 or wvi:Weevi_1788 or tmm:Tmari_1396 or bfr:BF0917 | -
Menf | Chorismate <-> Isochorismate | cytosol | 5.4.4.2, 5.4.99.6 | bfr:BF1315 | -
Sephchc Synthase | Isochorismate + 2-Oxoglutarate + H+ -> 2-Succinyl-5-enolpyruvyl-6-hydroxy-3-cyclohexene-1-carboxylate + CO2 | cytosol | 2.2.1.9 | tpi:TREPR_2540 or bfr:BF1316 | -

Genes: vap:Vapar_1512, nii:Nit79A3_2688, wvi:Weevi_1788, tmm:Tmari_1396, bfr:BF0917, pet:PEIBARAKI_6760, saci:Sinac_3880, pfm:Pyrfu_0606, bfr:BF3188, bfr:BF0595, bfr:BF1588, tmb:Thimo_0664, bfr:BF1318, samy:DB32_003931, tpi:TREPR_2540, bfr:BF1316, bfr:BF3710, pmz:HMPREF0659_A6052, bfr:BF1315, bfr:BF1321